Pathway: Other glycan degradation - Shewanella sp. MR-4
KEGG pathway she00511
Organism: Shewanella sp. MR-4 (Prokaryotes > Bacteria > other Gammaproteobacteria > Shewanella)
Derived from the reference map by orthology, which does not show that the pathway is active here.
Class: Metabolism > Glycan biosynthesis and metabolism

Genes
* Shewmr4_2936: beta-N-acetylhexosaminidase [K12373; EC 3.2.1.52]
